Model Exported from COBRA Toolbox (hongzhonglu/yeast_GEM_multi_omics_analysis): Porphyrin and chlorophyll metabolism
Organism: Saccharomyces cerevisiae S288C
11 reactions and 19 genes.

1. 5-aminolevulinate synthase
   H+ + L-glycine + succinyl-CoA → 5-aminolevulinate + CO2 + CoA  (cytoplasm)
   Genes: HEM1

2. porphobilinogen synthase
   2 5-aminolevulinate → H+ + 2 H2O + porphobilinogen  (cytoplasm)
   Genes: HEM2

3. hydroxymethylbilane synthase
   H2O + 4 porphobilinogen → 4 ammonium + preuroporphyrinogen  (cytoplasm)
   Genes: HEM3

4. uroporphyrinogen-III synthase
   preuroporphyrinogen → H2O + uroporphyrinogen III  (cytoplasm)
   Genes: HEM4

5. uroporphyrinogen decarboxylase (uroporphyrinogen III)
   4 H+ + uroporphyrinogen III → 4 CO2 + coproporphyrinogen III  (cytoplasm)
   Genes: HEM12

6. coproporphyrinogen oxidase (O2 required)
   coproporphyrinogen III + 2 H+ + oxygen → 2 CO2 + 2 H2O + protoporphyrinogen  (cytoplasm)
   Genes: HEM13

7. protoporphyrinogen oxidase
   3 oxygen + 2 protoporphyrinogen → 6 H2O + 2 protoporphyrin  (cytoplasm)
   Genes: HEM14

8. ferrochelatase
   iron(2+) + protoporphyrin → ferroheme b + 2 H+  (cytoplasm)
   Genes: HEM15

9. Heme O synthase
   farnesyl diphosphate + ferroheme b + H2O → diphosphate + heme o  (cytoplasm)
   Genes: COX10

10. heme O monooxygenase
   heme o + NADH + oxygen → H2O + heme a + NAD  (cytoplasm)
   Genes: COX15 or (ARH1 and YAH1)

11. Fe(II):NADP+ oxidoreductase
   NADPH + 2 iron(3+) ⇌ H+ + 2 iron(2+) + NADP(+)  (cytoplasm)
   Genes: FRE8 or FRE2 or FRE1 or FRE4 or FRE7 or FRE3 or FRE5
   Note: added after new annotation (PR #142)

Genes: HEM1, HEM13, HEM15, COX15, ARH1, YAH1, COX10, HEM3, HEM2, HEM14, HEM12, HEM4, FRE8, FRE2, FRE1, FRE4, FRE7, FRE3, FRE5